Pathway: Nucleotide metabolism - Buchnera aphidicola W106 (Myzus persicae)
KEGG pathway bapw01232
Organism: Buchnera aphidicola W106 (Myzus persicae) (Prokaryotes > Bacteria > Enterobacteria > Buchnera)
The steps and any description are KEGG's general ones. This genome's genes are matched to them by orthology.
Class: Pathway map

[Deoxyribonucleotide biosynthesis, ADP/GDP/CDP/UDP => dATP/dGTP/dCTP/dUTP (module M00053, partly present)]
Step 1: ADP => dADP. dADP + Thioredoxin disulfide + H2O <=> Thioredoxin + ADP (R02017, EC 1.17.4.1). Catalysed by ribonucleoside-diphosphate reductase alpha chain: nrda (BUMPW106_CDS00416); ribonucleoside-diphosphate reductase beta chain: nrdb (BUMPW106_CDS00417).
Step 2: dADP <=> dATP. Reaction R01137. No gene is listed for this step.
Step 3: New starting compound: GDP => dGDP. dGDP + Thioredoxin disulfide + H2O <=> GDP + Thioredoxin (R02019, EC 1.17.4.1). Catalysed by ribonucleoside-diphosphate reductase alpha chain: nrda; ribonucleoside-diphosphate reductase beta chain: nrdb.
Step 4: dGDP <=> dGTP. Reaction R01857. No gene is listed for this step.
Step 5: New starting compound: CDP => dCDP. dCDP + Thioredoxin disulfide + H2O <=> Thioredoxin + CDP (R02024, EC 1.17.4.1). Catalysed by ribonucleoside-diphosphate reductase alpha chain: nrda; ribonucleoside-diphosphate reductase beta chain: nrdb.
Step 6: dCDP <=> dCTP. Reaction R02326. No gene is listed for this step.
Step 7: New starting compound: UDP <=> dUDP. dUDP + Thioredoxin disulfide + H2O <=> Thioredoxin + UDP (R02018, EC 1.17.4.1). Catalysed by ribonucleoside-diphosphate reductase alpha chain: nrda; ribonucleoside-diphosphate reductase beta chain: nrdb.
Step 8: dUDP <=> dUTP. Reaction R02331. No gene is listed for this step.

[Pyrimidine deoxyribonucleotide biosynthesis, UDP => dTTP (module M00938, partly present)]
Step 1: UDP <=> dUDP. Reaction R02018 (nrda, nrdb), as in step 7 of module M00053.
Step 2: dUDP <=> dUTP. Reaction R02331. No gene is listed for this step.
Step 3: dUTP => dUMP. dUTP + H2O <=> dUMP + Diphosphate (R02100, EC 3.6.1.23). Catalysed by dUTP diphosphatase: dut (BUMPW106_CDS00045).
Step 4: dUMP => dTMP. dUMP + 5,10-Methylenetetrahydrofolate <=> Dihydrofolate + dTMP (R02101, EC 2.1.1.45). Catalysed by thymidylate synthase: thya (BUMPW106_CDS00159).
Step 5: dTMP => dTDP. ATP + dTMP <=> ADP + dTDP (R02094, EC 2.7.4.9). Catalysed by dTMP kinase: tmk (BUMPW106_CDS00243).
Step 6: dTDP <=> dTTP. Reaction R02093. No gene is listed for this step.

[Adenine ribonucleotide biosynthesis, IMP => ADP,ATP (module M00049, partly present)]
Step 1: IMP => N6-(1,2-Dicarboxyethyl)-AMP. GTP + IMP + L-Aspartate <=> GDP + Orthophosphate + N6-(1,2-Dicarboxyethyl)-AMP (R01135, EC 6.3.4.4). Catalysed by adenylosuccinate synthase: pura (BUMPW106_CDS00039).
Step 2: N6-(1,2-Dicarboxyethyl)-AMP => AMP. N6-(1,2-Dicarboxyethyl)-AMP <=> Fumarate + AMP (R01083, EC 4.3.2.2). Catalysed by adenylosuccinate lyase: purb (BUMPW106_CDS00333).
Step 3: AMP <=> ADP. ATP + AMP <=> 2 ADP (R00127, EC 2.7.4.3). Catalysed by adenylate kinase: adk (BUMPW106_CDS00114).
Step 4: ADP <=> ATP. Reaction R00331. No gene is listed for this step.

[Pyrimidine ribonucleotide biosynthesis, UMP => UDP/UTP,CDP/CTP (module M00052, partly present)]
Step 1: UMP <=> UDP. ATP + UMP <=> ADP + UDP (R00158, EC 2.7.4.22). Catalysed by uridylate kinase: pyrh (BUMPW106_CDS00361).
Step 2: UDP <=> UTP. Reaction R00156. No gene is listed for this step.
Step 3: UTP => CTP. ATP + UTP + Ammonia <=> ADP + Orthophosphate + CTP (R00571, EC 6.3.4.2). Catalysed by CTP synthase: pyrg (BUMPW106_CDS00185). Alternatively: ATP + UTP + L-Glutamine + H2O <=> ADP + Orthophosphate + CTP + L-Glutamate (R00573, EC 6.3.4.2). Catalysed by CTP synthase: pyrg.
Step 4: CTP <=> CDP. Reaction R00570. No gene is listed for this step.

[Further reactions]
Inosine <=> Hypoxanthine. Inosine + Orthophosphate <=> Hypoxanthine + alpha-D-Ribose 1-phosphate (R01863, EC 2.4.2.1). Catalysed by purine-nucleoside phosphorylase: deod (BUMPW106_CDS00063).
GMP <=> GDP. ATP + GMP <=> ADP + GDP (R00332, EC 2.7.4.8). Catalysed by guanylate kinase: gmk (BUMPW106_CDS00165).
Guanosine <=> Guanine. Guanosine + Orthophosphate <=> Guanine + alpha-D-Ribose 1-phosphate (R02147, EC 2.4.2.1). Catalysed by purine-nucleoside phosphorylase: deod.
Hypoxanthine => IMP. IMP + Diphosphate <=> Hypoxanthine + 5-Phospho-alpha-D-ribose 1-diphosphate (R01132, EC 2.4.2.8). Catalysed by hypoxanthine phosphoribosyltransferase: hpt (BUMPW106_CDS00400).
GMP => IMP. IMP + Ammonia + NADP+ <=> GMP + NADPH + H+ (R01134, EC 1.7.1.7). Catalysed by GMP reductase: guac (BUMPW106_CDS00391).
Deoxyguanosine <=> Guanine. Deoxyguanosine + Orthophosphate <=> Guanine + 2-Deoxy-D-ribose 1-phosphate (R01969, EC 2.4.2.1). Catalysed by purine-nucleoside phosphorylase: deod.
Guanine => GMP. GMP + Diphosphate <=> Guanine + 5-Phospho-alpha-D-ribose 1-diphosphate (R01229, EC 2.4.2.22, 2.4.2.8). Catalysed by hypoxanthine phosphoribosyltransferase: hpt; xanthine phosphoribosyltransferase: gpt (BUMPW106_CDS00345).
dGMP <=> dGDP. ATP + dGMP <=> ADP + dGDP (R02090, EC 2.7.4.8). Catalysed by guanylate kinase: gmk.
dUMP => dUDP. ATP + dUMP <=> ADP + dUDP (R02098, EC 2.7.4.9). Catalysed by dTMP kinase: tmk.
dCTP => dUTP. dCTP + H2O <=> dUTP + Ammonia (R02325, EC 3.5.4.13). Catalysed by dCTP deaminase: dcd (BUMPW106_CDS00487).
Adenosine <=> Adenine. Adenosine + Orthophosphate <=> Adenine + alpha-D-Ribose 1-phosphate (R01561, EC 2.4.2.1). Catalysed by purine-nucleoside phosphorylase: deod.
Xanthine => Xanthosine 5'-phosphate. Xanthosine 5'-phosphate + Diphosphate <=> Xanthine + 5-Phospho-alpha-D-ribose 1-diphosphate (R02142, EC 2.4.2.22, 2.4.2.8). Catalysed by hypoxanthine phosphoribosyltransferase: hpt; xanthine phosphoribosyltransferase: gpt.
Xanthosine <=> Xanthine. Xanthosine + Orthophosphate <=> Xanthine + alpha-D-Ribose 1-phosphate (R02297, EC 2.4.2.1). Catalysed by purine-nucleoside phosphorylase: deod.
Deoxyinosine <=> Hypoxanthine. Deoxyinosine + Orthophosphate <=> Hypoxanthine + 2-Deoxy-D-ribose 1-phosphate (R02748, EC 2.4.2.1). Catalysed by purine-nucleoside phosphorylase: deod.
dAMP <=> dADP. ATP + dAMP <=> ADP + dADP (R01547, EC 2.7.4.3). Catalysed by adenylate kinase: adk.
Deoxyadenosine <=> Adenine. Deoxyadenosine + Orthophosphate <=> Adenine + 2-Deoxy-D-ribose 1-phosphate (R02557, EC 2.4.2.1). Catalysed by purine-nucleoside phosphorylase: deod.
